One subsystem of 1496.5999.PATRIC.KEGGprot.bhi (csbl/cdifficile_diet_interactions), a genome-scale metabolic model of an organism or community that the file does not name: 8 reactions and 26 genes.
The model file names no subsystems; reactions are grouped by the subsystem or pathway that their identifiers have in BiGG, VMH, KEGG or MetaCyc, so a group may be only a fragment of its pathway.
The model names genes by KEGG entries, such as ebi:EbC_35320. These are probably homologs, not this organism's own genes.

reaction | equation | compartment | EC | gene rule | PMID
ATP:selenate adenylyltransferase | Selenate + ATP <-> Adenylylselenate + PPi | cytosol | 2.7.7.4 | ebi:EbC_35320 or cace:CACET_c13400 or azz:DEW08_13305 or age:AA314_06455 or siw:GH266_22410 or dvn:HQ394_03370 | -
Hydrogen selenide:NADP+ oxidoreductase | Selenite + 3 NADPH + 4 H+ <-> Selenide + 3 H2O + 3 NADP | cytosol | 1.8.1.-, 1.8.1.9 | chy:CHY_0560 or mkr:MKOR_10210 or pdc:CDIF630_01876 or mcht:MCHIJ_41150 or cdf:CD630_23560 or cdf:CD630_21170 | -
Selenide,Water Dikinase | H2O + ATP + Selenide <-> Phosphate + AMP + H+ + Selenophosphate | cytosol | 2.7.9.3 | cdf:CD630_24960 | -
Selenocysteine synthase | Selenophosphate + L-Seryl-tRNA(Sec) <-> Phosphate + L-Selenocysteinyl-tRNA(Sec) + 2 H+ | cytosol | 2.9.1.1 | yfr:AW19_2793 or cdc:CD196_2340 | -
methaneselenol:NADP+ oxidoreductase | Methylselenic acid + 2 NADPH + 3 H+ <-> 2 H2O + 2 NADP + Methaneselenol | cytosol | 1.8.1.9 | chy:CHY_0560 or mkr:MKOR_10210 or pdc:CDIF630_01876 or mcht:MCHIJ_41150 or cdf:CD630_23560 or cdf:CD630_21170 | -
Selenomethionine methanethiol-lyase (deaminating) | Selenomethionine + H2O <-> Methaneselenol + NH3 + 2-Oxobutyrate | cytosol | 4.4.1.1, 4.4.1.11 | cdf:CD630_35770 or cbi:CLJ_B0032 | -
Selenocystathionine L-homocysteine-lyase (deaminating) | Selenocystathionine + H2O <-> NH3 + Pyruvate + Selenohomocysteine | cytosol | 4.4.1.8 | fpe:Ferpe_0257 or cdc:CD196_2817 or cdf:CD630_34410 or cdf:CD630_27330 or cdf:CD630_26960 or cdc:CD196_1806 or cdc:CD196_2330 | -
5-methyltetrahydropteroyltri-L-glutamate:L-selenohomocysteine Se-methyltransferase | 5-Methyltetrahydropteroyltri-L-glutamate + Selenohomocysteine <-> Tetrahydropteroyltri-L-glutamate + Selenomethionine | cytosol | 2.1.1.13, 2.1.1.14 | eel:EUBELI_01383 or cdf:CD630_35960 | -

Genes: yfr:AW19_2793, cdc:CD196_2340, ebi:EbC_35320, cace:CACET_c13400, azz:DEW08_13305, age:AA314_06455, siw:GH266_22410, dvn:HQ394_03370, cdf:CD630_35770, cbi:CLJ_B0032, chy:CHY_0560, mkr:MKOR_10210, pdc:CDIF630_01876, mcht:MCHIJ_41150, cdf:CD630_23560, cdf:CD630_21170, eel:EUBELI_01383, cdf:CD630_35960, fpe:Ferpe_0257, cdc:CD196_2817, cdf:CD630_34410, cdf:CD630_27330, cdf:CD630_26960, cdc:CD196_1806, cdc:CD196_2330, cdf:CD630_24960

Subsystem: Selenocompound metabolism